KBase model GCF_000185905.1, a genome-scale metabolic model of Mesorhizobium ciceri biovar biserrulae WSM1271: subsystems with one or two reactions
The model file names no subsystems; reactions are grouped by the subsystem or pathway that their identifiers have in BiGG, VMH, KEGG or MetaCyc, so a group may be only a fragment of its pathway.

- H2O + Isochorismate -> Pyruvate + 2,3-Dihydroxy-2,3-dihydrobenzoate in the cytosol. Isochorismate pyruvate-hydrolase (EC 3.3.2.1), encoded by Mesci_2490.
Subsystem: Biosynthesis of siderophore group nonribosomal peptides

- H2O + ATP + GTP + Sulfate <-> Phosphate + PPi + GDP + H+ + APS in the cytosol. Sulfate adenyltransferase, encoded by Mesci_4952 and Mesci_4953.
- H2S2O3 + O-Acetyl-L-serine + trdrd -> Acetate + H+ + Sulfite + L-Cysteine + trdox in the cytosol. O3-acetyl-L-serine:thiosulfate 2-amino-2-carboxyethyltransferase (reducing, L-cysteine-forming) (EC 2.5.1.47, 2.5.1.49), encoded by Mesci_0773 and Mesci_0745.
Subsystem: Cysteine Metabolism

- Glycerol-3-phosphate + Ubiquinone-8 -> Glycerone-phosphate + Ubiquinol-8 in the cytosol. sn-glycerol 3-phosphate:ubiquinone-8 oxidoreductase (EC 1.1.5.3, 1.1.99.5), encoded by Mesci_4035.
- Glycerol-3-phosphate + 2-Demethylmenaquinone 8 -> Glycerone-phosphate + 2-Demethylmenaquinol 8 in the cytosol. anaerobic glycerol-3-phosphate dehydrogenase (EC 1.1.5.3, 1.1.99.5), encoded by Mesci_4035.
Subsystem: glycerol-3-phosphate to cytochrome bo oxidase electron transfer

- D-Arabinose5-phosphate <-> D-Ribulose5-phosphate in the cytosol. D-arabinose-5-phosphate aldose-ketose-isomerase (EC 5.3.1.13), encoded by Mesci_1883.
Subsystem: superpathway of (Kdo)2-lipid A biosynthesis

- H2O + PPi -> 2 Phosphate + H+ in the cytosol. diphosphate phosphohydrolase (EC 3.6.1.1), encoded by Mesci_1138.
Subsystem: (aminomethyl)phosphonate degradation

- L-Serine + Homocysteine <-> H2O + Cystathionine in the cytosol. L-Serine hydro-lyase (adding homocysteine) (EC 4.2.1.22), encoded by Mesci_0841.
Subsystem: Methionine Metabolism

- 3 H+ + kdo2-lipid a + ADP-L-glycero-D-manno-heptose <-> ADP + heptosyl-kdo2-lipidA in the cytosol. heptosyltransferase I (LPS core synthesis) (EC 2.4.-.-), encoded by Mesci_2232.
- ADP-L-glycero-D-manno-heptose + heptosyl-kdo2-lipidA <-> ADP + heptosyl-heptosyl-kdo2-lipidA in the cytosol. heptosyltransferase II (LPS core synthesis) (EC 2.-.-.-), encoded by Mesci_2233 and Mesci_2796 and Mesci_5057 and Mesci_4989 and Mesci_6260.
Subsystem: Lipid A-core biosynthesis (E. coli K-12)

- ATP + Acetate <-> ADP + Acetylphosphate in the cytosol. ATP:acetate phosphotransferase (EC 2.7.2.1, 2.7.2.15), encoded by Mesci_3747.
Subsystem: Taurine and hypotaurine metabolism

- NADH + O2 + 2 H+ + 1-Hydroxy-2-naphthoate -> H2O + NAD + CO2 + 1,2-Naphthalenediol in the cytosol. 1-hydroxy-2-naphthoate,NADH:oxygen oxidoreductase (2-hydroxylating, decarboxylating) (EC 1.14.13.1, 1.14.13.135), encoded by Mesci_4652.
Subsystem: Polycyclic aromatic hydrocarbon degradation

- H2O [cytosol] -> H2O [extracellular space]. H2Ot5, no gene assigned.
- L-Lysine [cytosol] + H+ [extracellular space] <-> L-Lysine [extracellular space] + H+ [cytosol]. L-lysine transport out via proton antiport reversible, encoded by Mesci_3243 and Mesci_2283.
Subsystem: Transport, Vacuolar

- S-Dihydroorotate + Menaquinone 8 -> Orotate + Menaquinol 8 in the cytosol. dihydroorotic acid (menaquinone-8) (EC 1.3.3.1), encoded by Mesci_5961.
Subsystem: Purine and Pyrimidine Biosynthesis

- UDP-N-acetyl-D-mannosamine + Undecaprenyl diphospho N-acetyl-glucosamine <-> UDP + N-Acetyl-beta-D-mannosaminyl-1,4-N-acetyl-D- glucosaminyldiphosphoundecaprenol in the cytosol. UDP-N-acetyl-D-mannosamine:N-acetyl-beta-D-glucosaminyldiphosphoundecaprenol beta-1,4-N-acetylmannosaminyltransferase (EC 2.4.1.187), encoded by Mesci_2396.
Subsystem: poly(ribitol phosphate) wall teichoic acid biosynthesis I (B. subtilis)

- L-Glutamate + L-3-Cyanoalanine <-> H2O + gamma-Glutamyl-beta-cyanoalanine in the cytosol. (5-Glutamyl)-peptide:amino-acid 5-glutamyltransferase (EC 2.3.2.2), encoded by Mesci_5939 and Mesci_0653.
Subsystem: Cyanoamino acid metabolism

- 0.5 O2 + H+ + Precorrin 3A <-> Precorrin 3B in the cytosol. Precorrin 3A + Oxygen <=> Precorrin 3B, encoded by Mesci_3279.
Subsystem: Vitamin B12 metabolism

- NADH + FMN + 2 H+ -> NAD + FMNH2 in the cytosol. FMNH2:NAD+ oxidoreductase (EC 1.5.1.-, 1.5.1.29, 1.5.1.39), encoded by Mesci_0282.
Subsystem: Butirosin and neomycin biosynthesis

- Muconolactone <-> H+ + cis,cis-Muconate in the cytosol. 2,5-Dihydro-5-oxofuran-2-acetate lyase (decyclizing) (EC 5.5.1.1), encoded by Mesci_5761.
Subsystem: catechol degradation to beta-ketoadipate

- Glycerol-3-phosphate + strcoa -> CoA + 1-octadecanoyl-sn-glycerol 3-phosphate in the cytosol. acyl-CoA:sn-glycerol-3-phosphate 1-O-acyltransferase (EC 2.3.1.15), encoded by Mesci_3703 and Mesci_4017 and Mesci_4462.
Subsystem: superpathway of phospholipid biosynthesis I (bacteria)

- ATP + NH3 + Undecaprenyl-diphospho-N-acetylmuramoyl-(N-acetylglucosamine)-L-alanyl-D-glutamyl-L-lysyl-D-alanyl-D-alanine -> ADP + Phosphate + H+ + Undecaprenyl-diphospho-N-acetylmuramoyl-(N-acetylglucosamine)-L-alanyl-D-glutaminyl-L-lysyl-D-alanyl-D-alanine in the cytosol. Undecaprenyl-diphospho-N-acetylmuramoyl-(N-acetylglucosamine)- (EC 6.3.1.2), encoded by Mesci_3664 and Mesci_5156.
Subsystem: Peptidoglycan Metabolism

- H2O + Benzamide -> NH3 + Benzoate in the cytosol. Acylamide aminohydrolase (EC 3.5.1.4), encoded by Mesci_1603.
- H2O + 4-Nitrophenyl phosphate -> Phosphate + PNP in the cytosol. 4-Nitrophenyl phosphate phosphohydrolase (EC 3.1.3.1, 3.1.3.2, 3.1.3.41), encoded by Mesci_5356 and Mesci_6357.
Subsystem: Aminobenzoate degradation

- NADP + GLCN <-> NADPH + H+ + 5-Dehydrogluconate in the cytosol. D-Gluconate:NADP+ 5-oxidoreductase (EC 1.1.1.69), encoded by Mesci_3043.
Subsystem: L-idonate degradation

- 2 H+ + 2 O2- -> O2 + H2O2 in the cytosol. Superoxide:superoxide oxidoreductase (EC 1.15.1.1), encoded by Mesci_4908.
Subsystem: superoxide radicals degradation

- H2O + GTP -> Formate + H+ + 7,8-Dihydroneopterin 3'-triphosphate in the cytosol. GTP 7,8-8,9-dihydrolase (EC 3.5.4.16), encoded by Mesci_4208.
- 1-4-Dihydroxy-2-naphthoate + Farnesylfarnesylgeraniol -> CO2 + PPi + 2-Demethylmenaquinol 8 in the cytosol. 1,4-dihydroxy-2-naphthoate octaprenyltransferase (EC 2.5.1.74), no gene assigned.
Subsystem: superpathway of chorismate metabolism

- H2O + Choline sulfate -> Sulfate + H+ + Choline in the cytosol. Choline sulfate sulfohydrolase (EC 3.1.6.6), encoded by Mesci_2876 and Mesci_4921.
Subsystem: choline-O-sulfate degradation

- Acetate + Butyryl-CoA <-> Acetyl-CoA + Butyrate in the cytosol. Butanoyl-CoA:acetate CoA-transferase (EC 2.8.3.8), encoded by Mesci_1861.
- ATP + CoA + Acetoacetate -> PPi + AMP + H+ + Acetoacetyl-CoA in the cytosol. Acetoacetate:CoA ligase (AMP-forming) (EC 6.2.1.16), encoded by Mesci_2424 or (Mesci_4777 and Mesci_0122 and Mesci_0716 and Mesci_6440 and Mesci_5374 and Mesci_2534).
Subsystem: Butanoate metabolism

- Fumarate + Menaquinol 8 <-> Succinate + Menaquinone 8 in the cytosol. fumarate reductase (EC 1.3.99.1), encoded by (Mesci_3003 and Mesci_1017) or (Mesci_1016 and Mesci_6094 and Mesci_1015) or (Mesci_3003 and Mesci_1017 and Mesci_1018).
- Fumarate + 2-Demethylmenaquinol 8 <-> Succinate + 2-Demethylmenaquinone 8 in the cytosol. fumarate reductase (EC 1.3.99.1), encoded by (Mesci_3003 and Mesci_1017) or (Mesci_1016 and Mesci_6094 and Mesci_1015) or (Mesci_3003 and Mesci_1017 and Mesci_1018).
Subsystem: Citric Acid Cycle

- NADH + O2 + 2 H+ + SALC -> H2O + NAD + CO2 + Catechol in the cytosol. salicylate,NADH:oxygen oxidoreductase (1-hydroxylating, decarboxylating) (EC 1.14.13.1), encoded by Mesci_4652.
Subsystem: Dioxin degradation

- NADH [cytosol] + 4.5 H+ [cytosol] + Ubiquinone-8 [cytosol] <-> NAD [cytosol] + 3.5 H+ [extracellular space] + Ubiquinol-8 [cytosol]. NADH dehydrogenase (ubiquinone-8 & 3.5 protons) (EC 1.6.5.3), encoded by Mesci_1115 or (Mesci_3293 and Mesci_3298 and Mesci_3295 and Mesci_3292 and Mesci_3287 and Mesci_3288 and Mesci_3286 and Mesci_3297 and Mesci_3289 and Mesci_3294 and Mesci_3284 and Mesci_3291 and Mesci_3290 and Mesci_3736 and Mesci_3285 and Mesci_3296).
Subsystem: Oxidoreduction of electron transfer metabolites

- Isopentenyldiphosphate + Farnesyldiphosphate -> PPi + H+ + trans,trans,cis-Geranylgeranyl diphosphate in the cytosol. Farnesyl diphosphate:Isopentenyl diphosphate farnesyl cistransferase (EC 2.5.1.-), encoded by Mesci_3978.
Subsystem: rubber biosynthesis

- H2O + FAD + H+ + D-Alanine <-> NH3 + Pyruvate + FADH2 in the cytosol. D-Amino acid dehydrogenase (EC 1.4.99.1), encoded by Mesci_1232 and Mesci_5950 and Mesci_1224 and Mesci_4581 and Mesci_4175.
Subsystem: Alanine and Aspartate Metabolism

- Phosphoenolpyruvate + Glycerone <-> Pyruvate + Glycerone-phosphate in the cytosol. Phosphoenolpyruvate:glycerone phosphotransferase (EC 2.7.1.121), encoded by Mesci_0213 or Mesci_0213 or Mesci_0212 or Mesci_0214 or Mesci_0217.
Subsystem: glycerol degradation V

- NAD + 6-Phospho-D-gluconate <-> NADH + CO2 + D-Ribulose5-phosphate in the cytosol. rxn11040 (EC 1.1.1.343, 1.1.1.44), encoded by Mesci_1061 and Mesci_1692.
Subsystem: heterolactic fermentation

- ADP [cytosol] + Phosphate [cytosol] + 4 H+ [extracellular space] <-> H2O [cytosol] + ATP [cytosol] + 3 H+ [cytosol]. F(1)-ATPase (EC 3.6.3.14, 7.1.2.2), encoded by Mesci_5092 and Mesci_1176 and Mesci_1180 and Mesci_1178 and Mesci_1177 and Mesci_1179.
Subsystem: ATP biosynthesis

- S-Adenosyl-L-methionine + UroporphyrinogenIII <-> S-Adenosyl-homocysteine + H+ + Precorrin 1 in the cytosol. S-adenosyl-L-methionine:uroporphyrinogen-III C-methyltransferase (EC 2.1.1.107), encoded by Mesci_1716 and Mesci_3271.
- S-Adenosyl-L-methionine + Precorrin 1 <-> S-Adenosyl-homocysteine + Precorrin 2 in the cytosol. S-adenosyl-L-methionine:precorrin-1 C-methyltransferase (EC 2.1.1.107), encoded by Mesci_1716 and Mesci_3271.
Subsystem: adenosylcobalamin biosynthesis II (aerobic)

- NADH + H+ + Ubiquinone-8 -> NAD + Ubiquinol-8 in the cytosol. dihydronicotinamide adenine dinucleotide-coenzyme Q reductase (EC 1.6.5.2, 1.6.5.3, 1.6.5.9), encoded by Mesci_3682 and Mesci_6337.
- Succinate + Ubiquinone-8 <-> Fumarate + Ubiquinol-8 in the cytosol. fumarate reductase complex (i.e. FRD, involved in anaerobic respiration, repressed in aerobic respiration) (EC 1.3.5.1, 1.3.99.1), encoded by (Mesci_3003 and Mesci_1017) or (Mesci_1016 and Mesci_6094 and Mesci_1015) or (Mesci_3003 and Mesci_1017 and Mesci_1018).
Subsystem: aerobic respiration I (cytochrome c)

- NAD + CoA + ACTN <-> NADH + Acetyl-CoA + H+ + Acetaldehyde in the cytosol. acetyl-CoA:acetoin O-acetyltransferase (EC 2.3.1.190), encoded by Mesci_1463 and Mesci_1464.
Subsystem: acetoin degradation

- NAD + (R)-3-Hydroxybutanoate <-> NADH + H+ + Acetoacetate in the cytosol. (R)-3-Hydroxybutanoate:NAD+ oxidoreductase (EC 1.1.1.30), encoded by Mesci_1461 and Mesci_1333.
- HMG-CoA <-> Acetyl-CoA + Acetoacetate in the cytosol. (S)-3-hydroxy-3-methylglutaryl-CoA acetoacetate-lyase (acetyl-CoA-forming) (EC 4.1.3.4), encoded by Mesci_4195.
Subsystem: Synthesis and degradation of ketone bodies

- Homocysteine + S-Methyl-L-methionine <-> 2 L-Methionine + H+ in the cytosol. S-methylmethionine homocysteine transmethylase (EC 2.1.1.10), encoded by Mesci_3331.
Subsystem: L-methionine salvage from L-homocysteine

- Phosphate [extracellular space] + 3 Na+ [extracellular space] <-> Phosphate [cytosol] + 3 Na+ [cytosol]. phosphate transport in/out via three Na+ symporter (EC 2.A.58.-.-), encoded by Mesci_2313 and Mesci_5292.
- Ca2+ [extracellular space] + H+ [cytosol] -> Ca2+ [cytosol] + H+ [extracellular space]. calcium transport in/out via proton antiporter (EC 2.A.19.-.-), no gene assigned.
Subsystem: Transport, extracellular

- Pyruvate + Ciliatine <-> L-Alanine + Phosphonoacetaldehyde in the cytosol. (2-Aminoethyl)phosphonate:pyruvate aminotransferase (EC 2.6.1.37), encoded by Mesci_5291.
Subsystem: Phosphonate and phosphinate metabolism

- H2O + Pyruvate + Ubiquinone-8 -> CO2 + Acetate + Ubiquinol-8 in the cytosol. pyruvic (cytochrome b1) dehydrogenase (EC 1.2.2.2, 1.2.5.1), encoded by Mesci_5470.
Subsystem: pyruvate to cytochrome bo oxidase electron transfer

- ATP + CoA + ocdca -> PPi + AMP + H+ + strcoa in the cytosol. acyl-coenzyme A ligase (EC 6.2.1.3), encoded by Mesci_4777 and Mesci_0122 and Mesci_0716 and Mesci_6440 and Mesci_5374 and Mesci_2534.
- ATP + CoA + Myristic acid -> PPi + AMP + H+ + Myristoyl-CoA in the cytosol. acyl-coenzyme A ligase (EC 6.2.1.3), encoded by Mesci_4777 and Mesci_0122 and Mesci_0716 and Mesci_6440 and Mesci_5374 and Mesci_2534.
Subsystem: long-chain fatty acid activation

- Succinate + H+ + Cystathionine <-> L-Cysteine + O-Succinyl-L-homoserine in the cytosol. O-Succinyl-L-homoserine succinate-lyase (adding cysteine) (EC 2.5.1.48), encoded by Mesci_4153.
Subsystem: Methionine and cysteine metabolism

- FADH2 + Methacrylyl-CoA -> FAD + H+ + Isobutyryl-CoA in the cytosol. isobutyryl-CoA dehydrogenase (EC 1.3.8.-), encoded by Mesci_3403.
Subsystem: L-valine degradation I

- NAD + 3-Hydroxyisobutyrate <-> NADH + H+ + 3-Oxo-2-methylpropanoate in the cytosol. 3-Hydroxy-2-methylpropanoate:NAD+ oxidoreductase (EC 1.1.1.31), encoded by (Mesci_3402 and Mesci_2209 and Mesci_3048) or (Mesci_1071 and Mesci_6001 and Mesci_0424 and Mesci_3200).
- NAD + 2-Isopropylmalate -> NADH + CO2 + 4MOP in the cytosol. 3-isopropylmalate dehydrogenase, no gene assigned.
Subsystem: Valine, leucine, and isoleucine metabolism

- Fumarate + FADH2 -> FAD + Succinate + H+ in the cytosol. Succinate:(acceptor) oxidoreductase (EC 1.3.99.1), encoded by Mesci_1015 or (Mesci_1016 and Mesci_6094) or (Mesci_3003 and Mesci_1017 and Mesci_1018).
Subsystem: Carbon fixation pathways in prokaryotes

- NAD + CoA + 2-Oxoglutarate <-> NADH + CO2 + Succinyl-CoA in the cytosol. 2-Oxoglutarate dehydrogenase complex (EC 1.2.1.M9, 1.2.4.2, 1.8.1.4), encoded by Mesci_0991 or Mesci_0995 or Mesci_0992.
Subsystem: superpathway of cytosolic glycolysis (plants), pyruvate dehydrogenase and TCA cycle

- H2O + Acrylamide -> NH3 + Acrylate in the cytosol. AMID5 (EC 3.5.1.4), encoded by Mesci_1603.
Subsystem: Styrene degradation

- UDP-glucose + D-glucose-6-phosphate <-> UDP + Trehalose 6-phosphate in the cytosol. UDPglucose:D-glucose-6-phosphate 1-alpha-D-glucosyltransferase (EC 2.4.1.15), encoded by Mesci_3092.
Subsystem: trehalose biosynthesis I

- H2O + DKDI -> H+ + DKH in the cytosol. rxn03931 (EC 3.7.1.-), encoded by Mesci_0504.
Subsystem: Inositol Metabolism

- AMP + Triphosphate <-> ADP + PPi in the cytosol. adenylate kinase (Inorganic triphosphate), encoded by Mesci_3647.
Subsystem: Nucleotide Metabolism

- Arsenite [cytosol] <-> Arsenite [extracellular space]. arsenite transporter via uniport, encoded by Mesci_4667.
Subsystem: arsenic detoxification (mammals)

- S-Dihydroorotate + Ubiquinone-8 -> Orotate + Ubiquinol-8 in the cytosol. (S)-dihydroorotate:quinone oxidoreductase (EC 1.3.3.1, 1.3.5.2), encoded by Mesci_5961.
Subsystem: superpathway of histidine, purine, and pyrimidine biosynthesis

- S-Adenosyl-L-methionine + trans-Aconitate <-> S-Adenosyl-homocysteine + (E)-3-(Methoxycarbonyl)pent-2-enedioate in the cytosol. S-adenosyl-L-methionine:(E)-prop-1-ene-1,2,3-tricarboxylate 2'-O-methyltransferase (EC 2.1.1.144), encoded by Mesci_3117.
Subsystem: Alternate Carbon

- NADP + D-glucose-6-phosphate <-> NADPH + H+ + 6-phospho-D-glucono-1-5-lactone in the cytosol. D-glucose-6-phosphate:NADP+ 1-oxidoreductase (EC 1.1.1.363, 1.1.1.49), encoded by Mesci_2405 and Mesci_1060.
Subsystem: pentose phosphate pathway (oxidative branch) I

- ATP + CoA + octadecenoate -> PPi + AMP + Octadecenoyl-CoA in the cytosol. fatty-acid--CoA ligase (octadecenoate), encoded by Mesci_4777 and Mesci_0122 and Mesci_0716 and Mesci_6440 and Mesci_5374 and Mesci_2534.
Subsystem: Fatty acid activation

- NADPH + NH3 + 2 H+ + tetrahydrodipicolinate -> NADP + meso-2,6-Diaminopimelate in the cytosol. diaminopimelate dehydrogenase, no gene assigned.
Subsystem: Threonine and Lysine Metabolism

- 12 NADPH + Acetyl-CoA + 17 H+ + 6 Malonyl-CoA -> 5 H2O + 12 NADP + 7 CoA + 6 CO2 + Myristic acid in the cytosol. b-ketoacyl synthetase (n-C14:0), no gene assigned.
Subsystem: Lipids

- Isopentenyldiphosphate + all-trans-Hexaprenyl diphosphate -> PPi + H+ + all-trans-Heptaprenyl diphosphate in the cytosol. trans-hexaprenyltranstransferase (EC 2.5.1.-, 2.5.1.30), no gene assigned.
Subsystem: Teichoic acid biosynthesis

- 15 NADPH + Acetyl-CoA + 22 H+ + 8 Malonyl-CoA -> 7 H2O + 15 NADP + 9 CoA + 8 CO2 + octadecenoate in the cytosol. b-ketoacyl synthetase (n-C18:1), no gene assigned.
Subsystem: Fatty acid synthesis

- Pyruvate + L-Aspartate4-semialdehyde -> 2 H2O + H+ + Dihydrodipicolinate in the cytosol. L-Aspartate-4-semialdehyde hydro-lyase (adding pyruvate and cyclizing) (EC 4.2.1.52), no gene assigned.
Subsystem: L-lysine biosynthesis I